Universal-model-MNXref-all (YunliEricHsieh/IMIC): Reactions with no subsystem (part 85 of 226)
Organism: an organism or community that the file does not name
64337 reactions.

22985. MNXR170226_c
   a 5'-(N(2),N(2),N(7)-trimethyl 5'-triphosphoguanosine)-(purine-ribonucleoside) in mRNA + S-adenosyl-L-homocysteine <-> a 5'-(N(2),N(7)-dimethyl 5'-triphosphoguanosine)-(purine-ribonucleoside) in mRNA + (S)-S-adenosyl-L-methionine  (cytosol)

22986. MNXR170257_c
   pseudouridine(1191) in yeast 18S rRNA + (S)-S-adenosyl-L-methionine <-> N(1)-methylpseudouridine(1191) in yeast 18S rRNA + S-adenosyl-L-homocysteine  (cytosol)

22987. MNXR171971_c
   N(1)-methylpseudouridine(1191) in yeast 18S rRNA + (S)-S-adenosyl-L-methionine <-> N(1)-methyl-N(3)-[(3S)-3-amino-3-carboxypropyl]pseudouridine(1191) in yeast 18S rRNA + S-methyl-5'-thioadenosine  (cytosol)

22988. MNXR171812_c
   a uridine in tRNA + (S)-S-adenosyl-L-methionine <-> a 3-[(3S)-3-amino-3-carboxypropyl]uridine in tRNA + S-methyl-5'-thioadenosine  (cytosol)

22989. MNXR172782_c
   S-methyl-5'-thioadenosine + H2O <-> 5'-Methylthioinosine + NH4(+)  (cytosol)

22990. MNXR131692_c
   5'-Methylthioinosine + H2O <-> aldehydo S-methyl-5-thio-D-ribose + hypoxanthine  (cytosol)

22991. MNXR191996_c
   S-methyl-5'-thioadenosine + H2O <-> adenine + aldehydo S-methyl-5-thio-D-ribose  (cytosol)

22992. MNXR132860_c
   Reduced acceptor + 3-methyl-2-butenal + adenine <-> daphnoretin + N(6)-dimethylallyladenine + H2O  (cytosol)

22993. MNXR132861_c
   Reduced acceptor + 3-methyl-2-butenal + adenine <-> 3-(3,4-dihydroxyphenyl)propanoate + N(6)-dimethylallyladenine + H2O  (cytosol)

22994. MNXR136822_c
   diphosphate + AMP + 3,4-dihydroxyphenylpropionyl-coa <-> ATP + 3-(3,4-dihydroxyphenyl)propanoate + CoA  (cytosol)

22995. MNXR132862_c
   Reduced acceptor + 3-methyl-2-butenal + adenine <-> menadione + N(6)-dimethylallyladenine + H2O  (cytosol)

22996. MNXR130299_c
   NADH + menadione <-> 2-Methyl-hydronaphthoquinone + NAD(+)  (cytosol)

22997. MNXR118635_c
   H(+) + NADH + 3-dehydro-scyllo-inosose <-> scyllo-inosose + NAD(+)  (cytosol)

22998. MNXR151618_c
   scyllo-inosose <-> D-2,3-diketo-4-deoxy-epi-inositol + H2O  (cytosol)

22999. MNXR151619_c
   scyllo-inosose <-> 3D-3,5/4-trihydroxycyclohexane-1,2-dione + H2O  (cytosol)

23000. MNXR139624_c
   H(+) + 5-deoxy-D-glucuronate <-> 3D-3,5/4-trihydroxycyclohexane-1,2-dione + H2O  (cytosol)

23001. MNXR175582_c
   3D-3,5/4-trihydroxycyclohexane-1,2-dione + H2O <-> scyllo-inosine  (cytosol)

23002. MNXR174175_c
   2-oxoglutaramate + 1-amino-1-deoxy-scyllo-inositol <-> L-glutamine + scyllo-inosine  (cytosol)

23003. MNXR129669_c
   2-oxoglutaramate + L-serine <-> L-glutamine + 3-hydroxypyruvate  (cytosol)

23004. MNXR129689_c
   L-glutamine + L-Glutamyl-tRNA(Glu) + adenosine 5'-[gamma-thio]triphosphate <-> ADP + L-glutamate + L-Glutaminyl-tRNA(Gln) + phosphorothioic O,O,O-acid  (cytosol)

23005. MNXR123188_c
   4-aminobenzoate + L-glutamate <-> N-(4-aminobenzoyl)-L-glutamate + H2O  (cytosol)

23006. MNXR123268_c
   diphosphate + glutamyl-queuosine at position 34 of a tRNAAsp + AMP <-> ATP + queuosine at position 34 of a tRNAAsp + L-glutamate  (cytosol)

23007. MNXR123352_c
   glycine + L-glutamate <-> glycyl-L-glutamate + H2O  (cytosol)

23008. MNXR123870_c
   (glutathion-S-yl)-4-methoxy-3-indolylmethylisothiocyanate + 2 H2O <-> 2-Thioxothiazolidine-4-carboxylic acid + 4-methoxy-3-indolylmethylamine + glycine + L-glutamate  (cytosol)

23009. MNXR123872_c
   2-Thioxothiazolidine-4-carboxylic acid + 3-(aminomethyl)indole <-> H(+) + indol-3-ylmethylisothiocyanate-L-cysteine  (cytosol)

23010. MNXR164379_c
   indol-3-ylmethylisothiocyanate-[gamma-Glu-Cys} + H2O <-> L-glutamate + indol-3-ylmethylisothiocyanate-L-cysteine  (cytosol)

23011. MNXR129667_c
   1,4,5,6-Tetrahydro-6-pyridazinone-3-carboxylic acid + L-glutamate <-> L-gamma-Glutamyl glyoxylic acid hydrazone  (cytosol)

23012. MNXR129702_c
   H(+) + 4-nitroaniline + L-glutamate <-> gamma-glutamyl-p-nitroanilide + H2O  (cytosol)

23013. MNXR130943_c
   L-gamma-Glutamyl-L-arginine + 4-nitroaniline <-> L-arginine + gamma-glutamyl-p-nitroanilide  (cytosol)

23014. MNXR119439_c
   L-2-amino-5-phosphono-3-cis-pentenoate + ATP + L-arginine <-> H(+) + Rhizocticin A + ADP + phosphate  (cytosol)

23015. MNXR119443_c
   2-amino-4-hydroxy-5-phosphonopentanoate + ATP + L-arginine <-> H(+) + L-arginyl-4-hydroxy-5-phosphonopentanoate + ADP + phosphate  (cytosol)

23016. MNXR119727_c
   (3S)-beta-arginine <-> L-arginine  (cytosol)

23017. MNXR119995_c
   a proteinogenic amino acid + ATP + L-arginine <-> L-arginyl-L-alpha-amino acid + ADP + phosphate  (cytosol)

23018. MNXR120982_c
   H(+) + NADH + 4,5-dehydro-L-arginine <-> L-arginine + NAD(+)  (cytosol)

23019. MNXR130373_c
   L-proline + L-arginine <-> H(+) + Arg-Pro + H2O  (cytosol)

23020. MNXR130209_c
   Arg-Pro + 4-nitroaniline <-> Arg-Pro-4-Nitroanilide + H2O  (cytosol)

23021. MNXR194903_c
   Pro-Gly-Phe-Ser-Pro-Phe-Arg + Arg-Pro <-> bradykinin + H2O  (cytosol)

23022. MNXR131239_c
   [des-Arg(9)]-bradykinin + L-arginine <-> 2 H(+) + bradykinin + H2O  (cytosol)

23023. MNXR131442_c
   Peptide + Phe-Arg <-> bradykinin + H2O  (cytosol)

23024. MNXR134156_c
   2 Peptide <-> bradykinin + H2O  (cytosol)

23025. MNXR172398_c
   9-Citrulline bradykinin + NH4(+) <-> bradykinin + H2O  (cytosol)

23026. MNXR195125_c
   des-Arg1-bradykinin + L-arginine <-> H(+) + bradykinin + H2O  (cytosol)

23027. MNXR194905_c
   Arg-Pro-Pro + H2O <-> L-proline + Arg-Pro  (cytosol)

23028. MNXR123361_c
   (S)-1-pyrroline-5-carboxylate + 2 e(-) <-> L-proline  (cytosol)

23029. MNXR129413_c
   L-proline + O2 + H2O <-> 2-oxopentanoate + NH4(+) + H2O2  (cytosol)

23030. MNXR119051_c
   butanal + CO2 <-> H(+) + 2-oxopentanoate  (cytosol)

23031. MNXR119052_c
   NADH + CO2 + 2-oxopentanoate <-> 3-ethylmalate + NAD(+)  (cytosol)

23032. MNXR121502_c
   H(+) + NADH + 3-ethyl-2-oxosuccinate <-> 3-ethylmalate + NAD(+)  (cytosol)

23033. MNXR147176_c
   butanoyl-CoA + glyoxylate + H2O <-> H(+) + 3-ethylmalate + CoA  (cytosol)

23034. MNXR118664_c
   H(+) + NADH + 3-oxo-(5Z-tetradecenoyl)-CoA <-> (3S)-hydroxy-(5Z-tetradecenoyl)-CoA + NAD(+)  (cytosol)

23035. MNXR123259_c
   (3S)-hydroxy-(5Z-tetradecenoyl)-CoA <-> (2E,5Z)-tetradecadienoyl-CoA + H2O  (cytosol)

23036. MNXR118774_c
   (5Z)-tetradecenoyl-CoA + O2 <-> H2O2 + (2E,5Z)-tetradecadienoyl-CoA  (cytosol)

23037. MNXR118775_c
   (3Z)-dodecenoyl-CoA + acetyl-CoA + H2O2 <-> CoA + O2 + (2E,5Z)-tetradecadienoyl-CoA + H2O  (cytosol)

23038. MNXR121158_c
   (5Z)-tetradecenoyl-CoA + an oxidized electron-transfer flavoprotein <-> a reduced electron-transfer flavoprotein + (2E,5Z)-tetradecadienoyl-CoA  (cytosol)

23039. MNXR118535_c
   (2E)-tetradecenoyl-CoA + a reduced electron-transfer flavoprotein <-> tetradecanoyl-CoA + an oxidized electron-transfer flavoprotein  (cytosol)

23040. MNXR120589_c
   tetradecanoyl-CoA + 1-hexadecanoyl-sn-glycero-3-phosphate <-> 1-hexadecanoyl-2-tetradecanoyl-sn-glycero-3-phosphate + CoA  (cytosol)

23041. MNXR187775_c
   1-hexadecanoyl-2-tetradecanoyl-sn-glycero-3-phosphate + ACP <-> O-(S-tetradecanoylpantetheine-4'-phosphoryl)-L-serine residue + 1-hexadecanoyl-sn-glycero-3-phosphate  (cytosol)

23042. MNXR151272_c
   sn-glycerol 3-phosphate + O-(S-tetradecanoylpantetheine-4'-phosphoryl)-L-serine residue <-> 1-tetradecanoyl-sn-glycerol 3-phosphate + a soluble [acyl-carrier protein]  (cytosol)

23043. MNXR151273_c
   sn-glycerol 3-phosphate + myristoyl-[acyl-carrier protein] <-> 1-tetradecanoyl-sn-glycerol 3-phosphate + ACP  (cytosol)

23044. MNXR151277_c
   tetradecanoyl-CoA + 1-tetradecanoyl-sn-glycerol 3-phosphate <-> CoA + 1,2-ditetradecanoyl-sn-glycero-3-phosphate  (cytosol)

23045. MNXR151278_c
   O-(S-tetradecanoylpantetheine-4'-phosphoryl)-L-serine residue + 1-tetradecanoyl-sn-glycerol 3-phosphate <-> 1,2-ditetradecanoyl-sn-glycero-3-phosphate + a soluble [acyl-carrier protein]  (cytosol)

23046. MNXR168346_c
   H(+) + ADP + 1,2-ditetradecanoyl-sn-glycero-3-phosphate <-> ATP + 1,2-ditetradecanoyl-sn-glycerol  (cytosol)

23047. MNXR148745_c
   1,2-ditetradecanoyl-sn-glycerol + Soluble variant-surface-glycoprotein <-> Variant-surface-glycoprotein 1,2-dimyristyl-sn-phosphatidylinositol  (cytosol)

23048. MNXR148746_c
   1,2-ditetradecanoyl-sn-glycerol + Soluble variant-surface-glycoprotein <-> Variant-surface-glycoprotein 1,2-dimyristyl-sn-phosphatidylinositol  (cytosol)

23049. MNXR170713_c
   1,2-di-(9Z-octadecenoyl)-sn-glycero-3-phosphocholine + 1,2-ditetradecanoyl-sn-glycerol <-> 1,2-ditetradecanoyl-sn-glycero-3-phosphocholine + 1,2-di-(9Z-octadecenoyl)-sn-glycerol  (cytosol)

23050. MNXR170274_c
   H(+) + tetradecanoate + 2-tetradecanoyl-sn-glycero-3-phosphocholine <-> 1,2-ditetradecanoyl-sn-glycero-3-phosphocholine + H2O  (cytosol)

23051. MNXR170286_c
   H(+) + tetradecanoate + 1-tetradecanoyl-sn-glycero-3-phosphocholine <-> 1,2-ditetradecanoyl-sn-glycero-3-phosphocholine + H2O  (cytosol)

23052. MNXR167924_c
   tetradecanoyl-CoA + 1,2-di-(9Z-octadecenoyl)-sn-glycerol <-> 1,2-di-(9Z)-octadecenoyl-3-tetradecanoyl-sn-glycerol + CoA  (cytosol)

23053. MNXR167925_c
   1,2-di-(9Z)-octadecenoyl-3-dodecanoyl-sn-glycerol + CoA <-> dodecanoyl-CoA + 1,2-di-(9Z-octadecenoyl)-sn-glycerol  (cytosol)

23054. MNXR118590_c
   dodecanoyl-CoA + an oxidized electron-transfer flavoprotein <-> (2E)-dodecenoyl-CoA + a reduced electron-transfer flavoprotein  (cytosol)

23055. MNXR128125_c
   (2E)-dodecenoyl-CoA + H2O <-> (3R)-3-hydroxydodecanoyl-CoA  (cytosol)

23056. MNXR152605_c
   (3R)-3-hydroxydodecanoyl-CoA + sulfaniumyl group <-> CoA + (R)-3-Hydroxydodecanoyl-[acyl-carrier protein]  (cytosol)

23057. MNXR152620_c
   trans-Dodec-2-enoyl-[acp] + H2O <-> (R)-3-Hydroxydodecanoyl-[acyl-carrier protein]  (cytosol)

23058. MNXR152657_c
   NADP(+) + (R)-3-Hydroxydodecanoyl-[acyl-carrier protein] <-> 3-Oxododecanoyl-[acyl-carrier protein] + NADPH  (cytosol)

23059. MNXR153748_c
   10-methyl-3-hydroxy-dodecanoyl-ACP + NADP(+) <-> 3-Oxododecanoyl-[acyl-carrier protein] + NADPH  (cytosol)

23060. MNXR154144_c
   8-methyl-decanoyl-ACP + carboxyacetyl-[acyl-carrier protein] <-> CO2 + 3-Oxododecanoyl-[acyl-carrier protein] + sulfaniumyl group  (cytosol)

23061. MNXR94955_c
   CO2 + 3-Oxododecanoyl-[acyl-carrier protein] + sulfaniumyl group <-> carboxyacetyl-[acyl-carrier protein] + Decanoyl-ACP (n-C10:0ACP)  (cytosol)

23062. MNXR145491_c
   CO2 + Acetyl-[acyl-carrier protein] <-> carboxyacetyl-[acyl-carrier protein]  (cytosol)

23063. MNXR145494_c
   acetate + carboxyacetyl-[acyl-carrier protein] <-> Acetyl-[pcp] + Malonate  (cytosol)

23064. MNXR148736_c
   diphosphate + Acetyl-[pcp] + AMP <-> Holo-[citrate (pro-3S)-lyase] + acetate + ATP  (cytosol)

23065. MNXR148734_c
   diphosphate + Acetyl-[citrate (pro-3S)-lyase] + AMP <-> Holo-[citrate (pro-3S)-lyase] + acetate + ATP  (cytosol)

23066. MNXR148735_c
   diphosphate + Citrate (pro-3S)-lyase (acetyl form) + AMP <-> Holo-[citrate (pro-3S)-lyase] + acetate + ATP  (cytosol)

23067. MNXR148737_c
   Holo-[citrate (pro-3S)-lyase] + acetate <-> Acetyl-[citrate (pro-3S)-lyase] + H2O  (cytosol)

23068. MNXR148824_c
   S-acetyl-4'-phosphopantetheine + Holo-[citrate (pro-3S)-lyase] <-> (R)-4'-phosphopantetheine + Acetyl-[citrate (pro-3S)-lyase]  (cytosol)

23069. MNXR131564_c
   4,4'-Diphosphopantethine + NADPH <-> 2 (R)-4'-phosphopantetheine + NADP(+)  (cytosol)

23070. MNXR134343_c
   (R)-4'-phosphopantetheine + ADP <-> ATP + (R)-pantothenate  (cytosol)

23071. MNXR114068_c
   H(+) + Deacetylepithienamycin F + (R)-pantothenate <-> OA-6129 C + H2O  (cytosol)

23072. MNXR114136_c
   beta-alanine + ATP + (R)-pantoate <-> H(+) + ADP + (R)-pantothenate + phosphate  (cytosol)

23073. MNXR184406_c
   ATP + (R)-pantothenate <-> ADP  (cytosol)

23074. MNXR103055_e
   H(+) [cytosol] + 2 Na(+) [cytosol] + ADP [cytosol] + (R)-pantothenate [cytosol] + phosphate [cytosol] <-> ATP [cytosol] + H2O [cytosol] + 2 Na(+) [extracellular space] + (R)-pantothenate [extracellular space]

23075. MNXR100011_e
   H(+) [cytosol] + alpha-D-galactose [cytosol] + 2 Na(+) [cytosol] + ADP [cytosol] + phosphate [cytosol] <-> ATP [cytosol] + H2O [cytosol] + alpha-D-galactose [extracellular space] + 2 Na(+) [extracellular space]

23076. MNXR100225_e
   H(+) [cytosol] + D-glucose [cytosol] + 2 Na(+) [cytosol] + ADP [cytosol] + phosphate [cytosol] <-> ATP [cytosol] + H2O [cytosol] + D-glucose [extracellular space] + 2 Na(+) [extracellular space]

23077. MNXR101093_e
   H(+) [cytosol] + 2 Na(+) [cytosol] + ADP [cytosol] + (R)-lipoate [cytosol] + phosphate [cytosol] <-> ATP [cytosol] + H2O [cytosol] + 2 Na(+) [extracellular space] + (R)-lipoate [extracellular space]

23078. MNXR102073_e
   H(+) [cytosol] + ADP [cytosol] + phosphate [cytosol] + 2 K(+) [cytosol] + 3 Na(+) [extracellular space] <-> 3 Na(+) [cytosol] + ATP [cytosol] + H2O [cytosol] + 2 K(+) [extracellular space]

23079. MNXR178402_c
   Na(+) + PD00474 <-> MONOMER0-46  (cytosol)

23080. MNXR102074_e
   H(+) [cytosol] + ADP [cytosol] + phosphate [cytosol] + K(+) [cytosol] + Na(+) [extracellular space] <-> Na(+) [cytosol] + ATP [cytosol] + H2O [cytosol] + K(+) [extracellular space]

23081. MNXR138068_e
   H(+) [cytosol] + 2 Na(+) [cytosol] + ADP [cytosol] + L-ascorbate [cytosol] + phosphate [cytosol] <-> ATP [cytosol] + H2O [cytosol] + 2 Na(+) [extracellular space] + L-ascorbate [extracellular space]

23082. MNXR154693_e
   H(+) [cytosol] + Na(+) [cytosol] + ADP [cytosol] + (20S)-hydroxypregn-4-en-3-one [cytosol] + phosphate [cytosol] <-> ATP [cytosol] + H2O [cytosol] + Na(+) [extracellular space] + (20S)-hydroxypregn-4-en-3-one [extracellular space]

23083. MNXR154926_e
   H(+) [cytosol] + Na(+) [cytosol] + biotin [cytosol] + ADP [cytosol] + phosphate [cytosol] <-> ATP [cytosol] + H2O [cytosol] + Na(+) [extracellular space] + biotin [extracellular space]

23084. MNXR157800_e
   H(+) [cytosol] + Na(+) [cytosol] + L-glutamine [cytosol] + ADP [cytosol] + phosphate [cytosol] <-> ATP [cytosol] + H2O [cytosol] + Na(+) [extracellular space] + L-glutamine [extracellular space]

23085. MNXR159209_e
   H(+) [cytosol] + Na(+) [cytosol] + ADP [cytosol] + (R)-lipoate [cytosol] + phosphate [cytosol] <-> ATP [cytosol] + H2O [cytosol] + Na(+) [extracellular space] + (R)-lipoate [extracellular space]

23086. MNXR162281_e
   H(+) [cytosol] + Na(+) [cytosol] + ADP [cytosol] + (R)-pantothenate [cytosol] + phosphate [cytosol] <-> ATP [cytosol] + H2O [cytosol] + Na(+) [extracellular space] + (R)-pantothenate [extracellular space]

23087. MNXR96336_e
   H(+) [cytosol] + 2 Na(+) [cytosol] + biotin [cytosol] + ADP [cytosol] + phosphate [cytosol] <-> ATP [cytosol] + H2O [cytosol] + 2 Na(+) [extracellular space] + biotin [extracellular space]

23088. MNXR136371_c
   diphosphate + AMP + N-[(R)-4-phosphopantothenoyl]-L-cysteine <-> ATP + (R)-4'-phosphopantetheine + L-cysteine  (cytosol)

23089. MNXR136550_c
   (R)-4'-phosphopantetheine <-> ACP + H2O  (cytosol)

23090. MNXR136455_c
   apo-ACP <-> ACP  (cytosol)

23091. MNXR136897_c
   cis-hexadec-7-enoate + ACP <-> cis-hexadec-7-enoyl-acp + H2O  (cytosol)

23092. MNXR136893_c
   NADH + trans,cis-hexadec-2,7-enoyl-acp <-> cis-hexadec-7-enoyl-acp + NAD(+)  (cytosol)

23093. MNXR136904_c
   cis-3-oxooctadec-9-enoyl-acp + CO2 + ACP <-> cis-hexadec-7-enoyl-acp + Malonyl-acyl-carrierprotein-  (cytosol)

23094. MNXR137476_c
   cis-21-tetracosanoyl-ACP + CO2 + NADP(+) + ACP + H2O <-> docosanoyl-ACP + Malonyl-acyl-carrierprotein- + NADPH  (cytosol)

23095. MNXR137494_c
   NADH + Malonyl-acyl-carrierprotein- + NADPH + eicosanoyl-ACP <-> docosanoyl-ACP + CO2 + NADP(+) + ACP + NAD(+) + H2O  (cytosol)

23096. MNXR123392_c
   1,2,4-butanetriol + NADP(+) <-> H(+) + (3R)-3,4-dihydroxybutanal + NADPH  (cytosol)

23097. MNXR123434_c
   2 H(+) + 4-(3'-acetyl-5'-hydroxy-4'-oxo-1',4'-dihydronapthalen-2'-yl)-3-oxobutanoate + NADPH <-> NADP(+) + (S)-Chiral alcohol  (cytosol)

23098. MNXR123457_c
   a cis,cis-delta13,31-3-hydroxy C50:2-[acp] + NADP(+) <-> a cis,cis-delta13,31-3-oxo-C50:2-[acp] + NADPH  (cytosol)

23099. MNXR123456_c
   a cis,cis-delta11,29-C48:2-[acp] + a malonyl-[acp] <-> a cis,cis-delta13,31-3-oxo-C50:2-[acp] + CO2 + a soluble [acyl-carrier protein]  (cytosol)

23100. MNXR177798_c
   a cis,cis-delta11,29-C48:2-[acp] + Malonyl-acyl-carrierprotein- <-> a cis,cis-delta13,31-3-oxo-C50:2-[acp] + CO2 + Holo-ACP-Synthases  (cytosol)

23101. MNXR185482_c
   a cis,cis-delta11,29-C48:2-[acp] + Malonyl-acyl-carrierprotein- <-> a cis,cis-delta13,31-3-oxo-C50:2-[acp] + CO2 + ACP  (cytosol)

23102. MNXR136900_c
   octadecanoate + ACP <-> octadenoyl-acp + H2O  (cytosol)

23103. MNXR136899_c
   NADH + (2E)-Octadecenoyl-[acp] <-> octadenoyl-acp + NAD(+)  (cytosol)

23104. MNXR118867_c
   H(+) + NADH + indole + O2 <-> indoxyl + NAD(+) + H2O  (cytosol)

23105. MNXR108520_c
   indoxyl <-> N-acetylindoxyl  (cytosol)

23106. MNXR148426_c
   N-acetylindoxyl + O2 <-> N-acetylisatin  (cytosol)

23107. MNXR148427_c
   N-acetylindoxyl + O2 <-> N-acetylisatin + H2O  (cytosol)

23108. MNXR193624_c
   acetyl-CoA + indoxyl <-> N-acetylindoxyl + CoA  (cytosol)

23109. MNXR123004_c
   cis-indole-2,3-dihydrodiol <-> indoxyl + H2O  (cytosol)

23110. MNXR123007_c
   indigo + 2 H2O <-> 2 indoxyl + O2  (cytosol)

23111. MNXR134311_c
   indoxyl + H2O <-> indole + O2  (cytosol)

23112. MNXR120410_c
   indolin-2-one + H2O <-> H2O2 + indole  (cytosol)

23113. MNXR120411_c
   indolin-3-one + H2O <-> H2O2 + indole  (cytosol)

23114. MNXR123005_c
   H(+) + NADH + indole + O2 <-> cis-indole-2,3-dihydrodiol + NAD(+)  (cytosol)

23115. MNXR177590_c
   2 NADH + indole + O2 <-> cis-indole-2,3-dihydrodiol + 2 NAD(+)  (cytosol)

23116. MNXR118917_c
   H(+) + NADH + (3R)-hydroxynonanoyl-CoA + acetyl-CoA + H2O2 <-> (3R)-hydroxy-undecanoyl-CoA + CoA + O2 + NAD(+) + H2O  (cytosol)

23117. MNXR158641_c
   H(+) + NADH + 3-Oxoundecanoyl Coenzyme A <-> (3R)-hydroxy-undecanoyl-CoA + NAD(+)  (cytosol)

23118. MNXR189293_c
   trans-2-undecenoyl-CoA + H2O <-> (3R)-hydroxy-undecanoyl-CoA  (cytosol)

23119. MNXR118918_c
   H(+) + NADH + 3-hydroxy-heptanoyl-CoA + acetyl-CoA + H2O2 <-> (3R)-hydroxynonanoyl-CoA + CoA + O2 + NAD(+) + H2O  (cytosol)

23120. MNXR158644_c
   H(+) + NADH + 3-Oxononanoyl Coenzyme A <-> (3R)-hydroxynonanoyl-CoA + NAD(+)  (cytosol)

23121. MNXR165233_c
   (3R)-hydroxynonanoyl-CoA + a soluble [acyl-carrier protein] <-> O-(S-3R-hydroxynonanoylpantetheine-4'-phosphoryl)-L-serine residue + CoA  (cytosol)

23122. MNXR189295_c
   (2E)-nonenoyl-CoA + H2O <-> (3R)-hydroxynonanoyl-CoA  (cytosol)

23123. MNXR118922_c
   2 H(+) + 2 NADH + 2 acetyl-CoA + 6-trans-tridecenoyl-CoA + 2 H2O2 <-> 10-trans-heptadecenoyl-CoA + 2 CoA + 2 O2 + 2 NAD(+) + 2 H2O  (cytosol)

23124. MNXR118925_c
   H(+) + NADH + 6-trans-3-oxo-tridecenoyl-CoA <-> (3R)-hydroxy, 6-trans-tridecenoyl-CoA + NAD(+)  (cytosol)

23125. MNXR118924_c
   2-trans-6-trans-tridecadienoyl-CoA + H2O <-> (3R)-hydroxy, 6-trans-tridecenoyl-CoA  (cytosol)

23126. MNXR118930_c
   H(+) + NADH + 4-trans-3-oxo-undecenoyl-CoA <-> (3R)-hydroxy, 4-trans-undecenoyl-CoA + NAD(+)  (cytosol)

23127. MNXR118929_c
   (2E, 4E)-undeca-2,4-dienoyl-CoA + H2O <-> (3R)-hydroxy, 4-trans-undecenoyl-CoA  (cytosol)

23128. MNXR118933_c
   2 H(+) + 2 NADH + 2 acetyl-CoA + 5-cis, 7-trans-tetradecadienoyl-CoA + 2 H2O2 <-> (9Z,11E)-octadecadienoyl-CoA + 2 CoA + 2 O2 + 2 NAD(+) + 2 H2O  (cytosol)

23129. MNXR118936_c
   H(+) + NADH + 5-cis, 7-trans-3-oxo-tetradecadienoyl-CoA <-> (3R)-hydroxy- 5-cis, 7-trans-tetradecadienoyl-CoA + NAD(+)  (cytosol)

23130. MNXR118935_c
   2-trans, 5-cis, 7-trans-tetradecatrienoyl-CoA + H2O <-> (3R)-hydroxy- 5-cis, 7-trans-tetradecadienoyl-CoA  (cytosol)

23131. MNXR119200_c
   NADH + O-aminobenzaldehyde + O2 <-> anthranilate + NAD(+) + H2O  (cytosol)

23132. MNXR119535_c
   H(+) + (R)-benzodiazepinedione + 2 ADP + 2 phosphate <-> anthranilate + 2 ATP + L-tryptophan  (cytosol)

23133. MNXR119629_c
   H(+) + 3 diphosphate + asperlicin C + 3 AMP + H2O <-> 2 anthranilate + 3 ATP + L-tryptophan  (cytosol)

23134. MNXR119630_c
   H(+) + 3 diphosphate + asperlicin D + 3 AMP + H2O <-> 2 anthranilate + 3 ATP + L-tryptophan  (cytosol)

23135. MNXR126124_c
   diphosphate + N-adenylylanthranilate <-> anthranilate + ATP  (cytosol)

23136. MNXR134244_c
   Indole-3-acetaldoxime <-> anthranilate  (cytosol)

23137. MNXR137758_c
   2-heptyl-4(1H)-quinolone + CO2 + ACP + H2O <-> anthranilate + 3-oxodecanoyl-acp  (cytosol)

23138. MNXR152303_c
   (6R)-L-erythro-5,6,7,8-tetrahydrobiopterin + anthranilate + O2 <-> (6R)-L-erythro-6,7-dihydrobiopterin + 3-hydroxyanthranilate + H2O  (cytosol)

23139. MNXR104802_c
   (4aS,6R)-4a-hydroxy-L-erythro-5,6,7,8-tetrahydrobiopterin <-> (6R)-L-erythro-6,7-dihydrobiopterin + H2O  (cytosol)

23140. MNXR141670_c
   5,6,7,8-tetrahydrobiopterin + O2 + L-tryptophan <-> (6R)-L-erythro-6,7-dihydrobiopterin + 5-hydroxy-L-tryptophan + H2O  (cytosol)

23141. MNXR144871_c
   (6R)-6-(L-erythro-1,2-Dihydroxypropyl)-5,6,7,8-tetrahydro-4a-hydroypterin <-> (6R)-L-erythro-6,7-dihydrobiopterin + H2O  (cytosol)

23142. MNXR152292_c
   H(+) + NADH + (6R)-L-erythro-6,7-dihydrobiopterin <-> (6R)-L-erythro-5,6,7,8-tetrahydrobiopterin + NAD(+)  (cytosol)

23143. MNXR139893_c
   (6R)-L-erythro-5,6,7,8-tetrahydrobiopterin + 2 NADP(+) <-> 2 H(+) + L-erythro-biopterin + 2 NADPH  (cytosol)

23144. MNXR172120_c
   H(+) + L-erythro-biopterin + H2O <-> NH4(+) + 2,4-Dihydroxy-6-(1,2-dihydroxypropyl)pteridine  (cytosol)

23145. MNXR126077_c
   H(+) + NADH + NH4(+) + 3-phenylpyruvate <-> L-phenylalanine + NAD(+) + H2O  (cytosol)

23146. MNXR125908_c
   H(+) + diphosphate + N-adenylyl-L-phenylalanine <-> ATP + L-phenylalanine  (cytosol)

23147. MNXR129839_c
   Met-Phe + H2O <-> L-methionine + L-phenylalanine  (cytosol)

23148. MNXR121230_c
   N-terminal L-methionyl-L-valine residue + H2O <-> L-valyl group + L-methionine  (cytosol)

23149. MNXR121211_c
   acetyl-CoA + L-valyl group <-> N-terminal N(alpha)-acetyl-L-valine residue + CoA  (cytosol)

23150. MNXR186209_c
   acetyl-CoA + L-valyl group <-> CoA  (cytosol)

23151. MNXR123343_c
   glycine + L-methionine <-> glycyl-L-methionine + H2O  (cytosol)

23152. MNXR123353_c
   L-alanine + L-methionine <-> L-methionyl-L-alanine + H2O  (cytosol)

23153. MNXR129841_c
   Phe-Met + H2O <-> L-methionine + L-phenylalanine  (cytosol)

23154. MNXR130223_c
   Met-Gly-Gly + H2O <-> glycylglycine + L-methionine  (cytosol)

23155. MNXR129876_c
   glycine + glycylglycine <-> glycyl-glycyl-glycine + H2O  (cytosol)

23156. MNXR129877_c
   glycylglycine + L-tyrosine <-> Tyr-Gly-Gly + H2O  (cytosol)

23157. MNXR132138_c
   Leu-enkephalin + H2O <-> Tyr-Gly-Gly + Phe-Leu  (cytosol)

23158. MNXR132139_c
   Leu-enkephalinamide + H2O <-> Phe-Leu-NH2 + Tyr-Gly-Gly  (cytosol)

23159. MNXR132466_c
   MET-enkephalin + H2O <-> Phe-Met + Tyr-Gly-Gly  (cytosol)

23160. MNXR130906_c
   angiotensin I + H2O <-> angiotensin II + Phe-Leu  (cytosol)

23161. MNXR130736_c
   angiotensin I + H2O <-> L-histidyl-L-leucine + angiotensin II  (cytosol)

23162. MNXR131545_c
   L-histidyl-L-leucine + N-Acetyl angiotensin II <-> N-Acetyl angiotensin I + H2O  (cytosol)

23163. MNXR141501_c
   L-histidyl-L-leucine + N-benzoylglycine <-> Hip-His-Leu + H2O  (cytosol)

23164. MNXR130907_c
   angiotensin I + H2O <-> angiotensin II + Ile-Leu  (cytosol)

23165. MNXR130908_c
   angiotensin I + H2O <-> angiotensin II + Arg-Leu  (cytosol)

23166. MNXR130909_c
   angiotensin I + H2O <-> angiotensin II + MFCD00025555  (cytosol)

23167. MNXR130910_c
   angiotensin I + H2O <-> Histidinyl-Phenylalanine + angiotensin II  (cytosol)

23168. MNXR130911_c
   angiotensin I + H2O <-> angiotensin II + His-Ala  (cytosol)

23169. MNXR130912_c
   angiotensin I + H2O <-> angiotensin II + His-Asp  (cytosol)

23170. MNXR130913_c
   angiotensin I + H2O <-> angiotensin II + His-Val  (cytosol)

23171. MNXR130914_c
   angiotensin I + H2O <-> His-Arg + angiotensin II  (cytosol)

23172. MNXR130915_c
   angiotensin I + H2O <-> angiotensin II + His-Pro  (cytosol)

23173. MNXR130916_c
   angiotensin I + H2O <-> L-histidine + angiotensin II  (cytosol)

23174. MNXR129379_c
   L-histidine + 2-naphthylamine <-> L-Histidyl-beta-naphthylamide + H2O  (cytosol)

23175. MNXR129848_c
   L-histidine + glycine <-> Glycyl-Histidine + H2O  (cytosol)

23176. MNXR132449_c
   L-histidine + L-aspartate <-> beta-L-Aspartyl-L-histidine + H2O  (cytosol)

23177. MNXR133119_c
   L-histidine + 2-oxobutanoate <-> alpha-aminobutyric acid + Keto-Acid  (cytosol)

23178. MNXR131188_c
   D-alanine + 2-oxobutanoate <-> alpha-aminobutyric acid + pyruvate  (cytosol)

23179. MNXR131651_c
   alpha-aminobutyric acid + ATP + (D-Ala1->2Gro-1-P)n <-> 2-Aminobutanoyl-alanyl-poly(glycerolphosphate) + ADP + phosphate  (cytosol)

23180. MNXR133110_c
   alpha-aminobutyric acid + pyruvate <-> 2-oxobutanoate + alanine  (cytosol)

23181. MNXR122669_c
   5-hydroxy-2-oxopentanoate <-> 2-oxobutanoate  (cytosol)

23182. MNXR130160_c
   CO2 + propanal <-> H(+) + 2-oxobutanoate  (cytosol)

23183. MNXR131634_c
   2-oxobutanoate + formate <-> 1,2-Dihydroxy-3-ketopent-1-ene + O2  (cytosol)

23184. MNXR131635_c
   propanoate + formate + CO <-> 1,2-Dihydroxy-3-ketopent-1-ene + O2  (cytosol)

23185. MNXR131748_c
   2-oxobutanoate + acetaldehyde <-> 5-Hydroxy-2-oxohexanoate  (cytosol)

23186. MNXR131791_c
   O-phospho-L-homoserine + H2O <-> 2-oxobutanoate + NH4(+) + phosphate  (cytosol)

23187. MNXR132498_c
   Unknown + 4-(2-aminophenyl)-2,4-dioxobutanoate <-> 2-oxobutanoate + L-kynurenine  (cytosol)

23188. MNXR133111_c
   asparagine + 2-oxobutanoate <-> alpha-aminobutyric acid + Keto-Acid  (cytosol)

23189. MNXR133116_c
   alpha-aminobutyric acid + Keto-Acid <-> 2-oxobutanoate + cysteine  (cytosol)

23190. MNXR133117_c
   alpha-aminobutyric acid + Keto-Acid <-> 2-oxobutanoate + L-glutamine  (cytosol)

23191. MNXR133121_c
   L-leucine + 2-oxobutanoate <-> alpha-aminobutyric acid + Keto-Acid  (cytosol)

23192. MNXR133122_c
   alpha-aminobutyric acid + Keto-Acid <-> 2-oxobutanoate + L-methionine  (cytosol)

23193. MNXR133125_c
   alpha-aminobutyric acid + Keto-Acid <-> 2-oxobutanoate + L-phenylalanine  (cytosol)

23194. MNXR133130_c
   alpha-aminobutyric acid + Keto-Acid <-> 2-oxobutanoate + L-serine  (cytosol)

23195. MNXR133133_c
   alpha-aminobutyric acid + Keto-Acid <-> 2-oxobutanoate + L-tryptophan  (cytosol)

23196. MNXR133134_c
   alpha-aminobutyric acid + Keto-Acid <-> 2-oxobutanoate + L-tyrosine  (cytosol)

23197. MNXR133253_c
   2-oxobutanoate + Protein N-phosphohistidine <-> (Z)-3-Methyl-phosphoenolpyruvate + Protein histidine  (cytosol)

23198. MNXR115210_c
   ATP + Protein histidine <-> ADP + a [protein]-N-phospho-L-histidine  (cytosol)

23199. MNXR120680_c
   Protein histidine + phosphate <-> a [protein]-N-phospho-L-histidine + H2O  (cytosol)

23200. MNXR119408_c
   (2R)-2-phosphoglycerate + a [protein]-Npi-phospho-L-histidine <-> Protein histidine + (2R)-2,3-bisphosphoglycerate  (cytosol)

23201. MNXR120678_c
   a [protein]-Npi-phospho-L-histidine + H2O <-> Protein histidine + phosphate  (cytosol)

23202. MNXR129508_c
   pyruvate + Protein N-phosphohistidine <-> Protein histidine + phosphoenolpyruvate  (cytosol)

23203. MNXR129719_c
   3-Hydroxy-2-(Phosphonooxy)-2-propenoate + Protein histidine <-> 3-hydroxypyruvate + Protein N-phosphohistidine  (cytosol)

23204. MNXR129347_c
   2 H(+) + NADH + 3-hydroxypyruvate <-> hydroxypyruvaldehyde + NAD(+) + H2O  (cytosol)

23205. MNXR129358_c
   hydroxypyruvaldehyde + NADP(+) + H2O <-> 2 H(+) + 3-hydroxypyruvate + NADPH  (cytosol)

23206. MNXR129419_c
   3-hydroxypyruvate + NH4(+) + H2O2 <-> O2 + L-serine + H2O  (cytosol)

23207. MNXR120874_c
   diphosphate + shinorine + AMP <-> mycosporine glycine + ATP + L-serine  (cytosol)

23208. MNXR120871_c
   mycosporine glycine + L-seryl-5'-AMP <-> shinorine + AMP  (cytosol)

23209. MNXR140667_c
   (S)-4-deoxygadusol + glycine + ATP <-> 2 H(+) + mycosporine glycine + ADP + phosphate  (cytosol)

23210. MNXR123138_c
   diphosphate + an L-seryl-[tRNAsec] + AMP <-> ATP + L-serine + a tRNAsec  (cytosol)

23211. MNXR123879_c
   diphosphate + AMP + an L-seryl-[tRNAser] <-> ATP + L-serine + a tRNAser  (cytosol)

23212. MNXR130001_c
   Ser-Gly-Gly + H2O <-> glycylglycine + L-serine  (cytosol)

23213. MNXR129883_c
   L-leucine + glycylglycine <-> Leu-Gly-Gly + H2O  (cytosol)

23214. MNXR129980_c
   glycylglycine + L-phenylalanine <-> Phe-Gly-Gly + H2O  (cytosol)

23215. MNXR132416_c
   Phe-Gly-Gly-Leu-Ala + H2O <-> L-Leucyl-L-alanine + Phe-Gly-Gly  (cytosol)

23216. MNXR130211_c
   L-proline + L-Leucyl-L-alanine <-> Leu-Ala-Pro + H2O  (cytosol)

23217. MNXR132306_c
   Benzyloxycarbonyl-Phe + L-Leucyl-L-alanine <-> Benzyloxycarbonyl-Phe-Leu-Ala + H2O  (cytosol)

23218. MNXR132307_c
   Benzyloxycarbonyl-Ala + L-Leucyl-L-alanine <-> Benzyloxycarbonyl-Ala-Leu-Ala + H2O  (cytosol)

23219. MNXR132309_c
   Benzyloxycarbonyl-Val + L-Leucyl-L-alanine <-> Benzyloxycarbonyl-Val-Leu-Ala + H2O  (cytosol)

23220. MNXR132392_c
   Benzyloxycarbonyl-Gly-Gly + L-Leucyl-L-alanine <-> Benzyloxycarbonyl-Gly-Gly-Leu-Ala + H2O  (cytosol)

23221. MNXR132393_c
   Benzyloxycarbonyl-Ala-Gly + L-Leucyl-L-alanine <-> Benzyloxycarbonyl-Ala-Gly-Leu-Ala + H2O  (cytosol)

23222. MNXR132394_c
   Benzyloxycarbonyl-D-Ala-Gly + L-Leucyl-L-alanine <-> Benzyloxycarbonyl-D-Ala-Gly-Leu-Ala + H2O  (cytosol)

23223. MNXR132395_c
   Benzyloxycarbonyl-Phe-Gly + L-Leucyl-L-alanine <-> Benzyloxycarbonyl-Phe-Gly-Leu-Ala + H2O  (cytosol)

23224. MNXR132396_c
   Phe-Gly-Leu-Ala + H2O <-> L-Leucyl-L-alanine + Phe-Gly  (cytosol)

23225. MNXR132397_c
   Benzyloxycarbonyl-Ala-Gly-Gly + L-Leucyl-L-alanine <-> Benzyloxycarbonyl-Ala-Gly-Gly-Leu-Ala + H2O  (cytosol)

23226. MNXR132398_c
   Benzyloxycarbonyl-D-Ala-Gly-Gly + L-Leucyl-L-alanine <-> Benzyloxycarbonyl-D-Ala-Gly-Gly-Leu-Ala + H2O  (cytosol)

23227. MNXR132415_c
   Benzyloxycarbonyl-Phe-Gly-Gly + L-Leucyl-L-alanine <-> Benzyloxycarbonyl-Phe-Gly-Gly-Leu-Ala + H2O  (cytosol)

23228. MNXR134147_c
   L-leucine + L-Leucyl-L-alanine <-> Leu-Leu-Ala + H2O  (cytosol)

23229. MNXR129843_c
   glycine + L-phenylalanine <-> Phe-Gly + H2O  (cytosol)

23230. MNXR134003_c
   L-lysine + Phe-Gly <-> H(+) + Lys-Phe-Gly + H2O  (cytosol)

23231. MNXR130811_c
   D-alanine + glycylglycine <-> D-Ala-Gly-Gly + H2O  (cytosol)

23232. MNXR131214_c
   furanacryloyl-L-Phe + glycylglycine <-> furanacryloyl-L-Phe-Gly-Gly + H2O  (cytosol)

23233. MNXR131610_c
   L-lysine + glycylglycine <-> H(+) + Lys-Gly-Gly + H2O  (cytosol)

23234. MNXR154726_c
   glycylglycine + L-arginine <-> Arginyl-Glycyl-Glycine + H2O  (cytosol)

23235. MNXR172952_c
   L-gamma-Glutamyl-3-carboxy-p-nitroanilide + glycylglycine <-> L-Glutamylglycylglycine + 5-Amino-2-nitrobenzoic acid  (cytosol)

23236. MNXR133687_c
   2-Nitro-5-[(Phenylacetyl)amino]benzoic acid + H2O <-> H(+) + 5-Amino-2-nitrobenzoic acid + 2-phenylacetate  (cytosol)

23237. MNXR131156_c
   acetophenone + O2 + NADPH <-> NADP(+) + 2-phenylacetate + H2O  (cytosol)

23238. MNXR123458_c
   O-[S-(3R-hydroxy-19Z-octatriacontenoylpantetheine)-4'-phosphoryl]-L-serine residue + NADP(+) <-> O-[S-3-oxo-(19Z-octatriacontenoylpantetheine)-4'-phosphoryl]-L-serine residue + NADPH  (cytosol)

23239. MNXR123454_c
   O-[S-(17Z-hexatriacontenoylpantetheine)-4'-phosphoryl]-L-serine residue + a malonyl-[acp] <-> O-[S-3-oxo-(19Z-octatriacontenoylpantetheine)-4'-phosphoryl]-L-serine residue + CO2 + a soluble [acyl-carrier protein]  (cytosol)

23240. MNXR177797_c
   O-[S-(17Z-hexatriacontenoylpantetheine)-4'-phosphoryl]-L-serine residue + Malonyl-acyl-carrierprotein- <-> O-[S-3-oxo-(19Z-octatriacontenoylpantetheine)-4'-phosphoryl]-L-serine residue + CO2 + Holo-ACP-Synthases  (cytosol)

23241. MNXR185937_c
   O-[S-(17Z-hexatriacontenoylpantetheine)-4'-phosphoryl]-L-serine residue + Malonyl-acyl-carrierprotein- <-> O-[S-3-oxo-(19Z-octatriacontenoylpantetheine)-4'-phosphoryl]-L-serine residue + CO2 + ACP  (cytosol)

23242. MNXR136905_c
   (9Z)-octadecenoate + ACP <-> cis-octadec-9-enoyl-acp + H2O  (cytosol)

23243. MNXR136901_c
   NADH + trans,cis-octadec-2,9-enoyl-acp <-> cis-octadec-9-enoyl-acp + NAD(+)  (cytosol)

23244. MNXR119238_c
   H(+) + NADH + N(5)-phenyl-L-glutamine + O2 <-> gamma-glutamylanilide diol + NAD(+)  (cytosol)

23245. MNXR119311_c
   H(+) + NADH + cortisol <-> 20alpha-hydroxycortisol + NAD(+)  (cytosol)

23246. MNXR119318_c
   2 3-sulfanylpropanoate + NAD(+) <-> H(+) + NADH + 3,3'-disulfanediyldipropanoate  (cytosol)

23247. MNXR119319_c
   H(+) + NADH + 4,4'-disulfanyldibutanoate <-> 2 4-sulfanylbutanoate + NAD(+)  (cytosol)

23248. MNXR119467_c
   H(+) + NADH + O2 + flaviolin <-> mompain + NAD(+) + H2O  (cytosol)

23249. MNXR119532_c
   H(+) + NADH + (2R,3R,4S,5S)1,3,4,5-tetrahydroxy-6-oxohexan-2-aminium <-> 2-amino-2-deoxy-D-mannitol + NAD(+)  (cytosol)

23250. MNXR119531_c
   2-amino-2-deoxy-D-mannitol + phosphate <-> 2-amino-2-deoxy-mannitol-6-phosphate + H2O  (cytosol)

23251. MNXR119572_c
   H(+) + NADH + (R)-lactoyl-CoA <-> CoA + NAD(+) + (R)-lactaldehyde  (cytosol)

23252. MNXR119573_c
   H(+) + NADH + (S)-lactoyl-CoA <-> CoA + (S)-lactaldehyde + NAD(+)  (cytosol)

23253. MNXR145409_c
   H(+) + methylglyoxal + NADPH <-> NADP(+) + (S)-lactaldehyde  (cytosol)

23254. MNXR123469_c
   a cis,cis-delta15,33-3-hydroxy C52:2-[acp] + NADP(+) <-> a cis,cis-delta15,33-3-oxo-C52:2-[acp] + NADPH  (cytosol)

23255. MNXR123468_c
   a cis,cis-delta13,31-C50:2-[acp] + a malonyl-[acp] <-> a cis,cis-delta15,33-3-oxo-C52:2-[acp] + CO2 + a soluble [acyl-carrier protein]  (cytosol)

23256. MNXR177799_c
   a cis,cis-delta13,31-C50:2-[acp] + Malonyl-acyl-carrierprotein- <-> a cis,cis-delta15,33-3-oxo-C52:2-[acp] + CO2 + Holo-ACP-Synthases  (cytosol)

23257. MNXR183720_c
   a cis,cis-delta13,31-C50:2-[acp] + Malonyl-acyl-carrierprotein- <-> a cis,cis-delta15,33-3-oxo-C52:2-[acp] + CO2 + ACP  (cytosol)

23258. MNXR137216_c
   decanoyl-CoA + ACP <-> CoA + Decanoyl-ACP  (cytosol)

23259. MNXR149081_c
   CO2 + 3-oxododecanoyl-acp + ACP <-> Decanoyl-ACP + Malonyl-acyl-carrierprotein-  (cytosol)

23260. MNXR150155_c
   decanoate + ACP <-> Decanoyl-ACP + H2O  (cytosol)

23261. MNXR177491_c
   NADP(+) + Decanoyl-ACP <-> O-(S-2E-decenoylpantetheine-4'-phosphoryl)-L-serine residue + NADPH  (cytosol)

23262. MNXR175430_c
   O-(S-2E-decenoylpantetheine-4'-phosphoryl)-L-serine residue + H2O <-> (R)-3-Hydroxydecanoyl-[acyl-carrier protein]  (cytosol)

23263. MNXR137814_c
   (3S)-hydroxydecanoyl-CoA + ACP <-> CoA + (R)-3-Hydroxydecanoyl-[acyl-carrier protein]  (cytosol)

23264. MNXR148720_c
   3-Decanoyl-[acyl-carrier protein] + H2O <-> (R)-3-Hydroxydecanoyl-[acyl-carrier protein]  (cytosol)

23265. MNXR152604_c
   (R)-Hydroxydecanoyl-CoA + ACP <-> CoA + (R)-3-Hydroxydecanoyl-[acyl-carrier protein]  (cytosol)

23266. MNXR152656_c
   NADP(+) + (R)-3-Hydroxydecanoyl-[acyl-carrier protein] <-> 3-oxodecanoyl-acp + NADPH  (cytosol)

23267. MNXR137226_c
   3-hydroxydecanoyl-acp + NADP(+) <-> 3-oxodecanoyl-acp + NADPH  (cytosol)

23268. MNXR176185_c
   2-heptyl-4(1H)-quinolone + CO2 + CoA + ACP <-> anthraniloyl-CoA + 3-oxodecanoyl-acp  (cytosol)

23269. MNXR121105_c
   a [PqsD protein]-L-cysteine + anthraniloyl-CoA <-> S-anthraniloyl-L-cysteine residue + CoA  (cytosol)

23270. MNXR121099_c
   a [PqsD protein]-L-cysteine + CO2 + (2-aminobenzoyl)acetyl-CoA <-> malonyl-CoA + S-anthraniloyl-L-cysteine residue  (cytosol)

23271. MNXR113036_c
   3 H(+) + benzoyl-CoA + 3 malonyl-CoA <-> 4 CO2 + biphenyl-3,5-diol + 4 CoA  (cytosol)

23272. MNXR113537_c
   3 H(+) + hexanoyl-CoA + 3 malonyl-CoA <-> 3 CO2 + 3 CoA + 3,5,7-trioxododecanoyl-CoA  (cytosol)

23273. MNXR113635_c
   H(+) + CoA + olivetolate <-> 3,5,7-trioxododecanoyl-CoA  (cytosol)

23274. MNXR118230_c
   H(+) + malonyl-CoA + 3,5-dioxodecanoyl-CoA <-> CO2 + CoA + 3,5,7-trioxododecanoyl-CoA  (cytosol)

23275. MNXR118232_c
   4-hydroxy-6-(2-oxoheptyl)pyran-2-one + CoA <-> 3,5,7-trioxododecanoyl-CoA  (cytosol)

23276. MNXR118233_c
   CO2 + olivetol + CoA <-> 3,5,7-trioxododecanoyl-CoA  (cytosol)

23277. MNXR113539_c
   malonyl-CoA + 2-hydroxybenzoyl-CoA <-> CO2 + 2 CoA + 4-hydroxycoumarin  (cytosol)

23278. MNXR116759_c
   cis-enol-3-oxomelilotoyl-CoA <-> H(+) + CoA + 4-hydroxycoumarin  (cytosol)

23279. MNXR113593_c
   4-Hydroxycinnamoylmethane + 2 CO2 + 2 CoA <-> H(+) + (E)-4-coumaroyl-CoA + malonyl-CoA + H2O  (cytosol)

23280. MNXR107491_c
   (E)-4-coumaroyl-CoA + shikimate <-> trans-4-coumaroylshikimate + CoA  (cytosol)

23281. MNXR179430_c
   trans-4-coumaroylshikimate + O2 + NADPH <-> 5-O-[(E)-caffeoyl]-shikimate + NADP(+)  (cytosol)

23282. MNXR185965_c
   trans-4-coumaroylshikimate + Reduced flavin + O2 <-> 5-O-[(E)-caffeoyl]-shikimate + Flavin + H2O  (cytosol)

23283. MNXR185099_c
   4-coumaroyl-3',4'-dihydroxyphenyllactate + Flavin + H2O <-> Reduced flavin + O2 + 4-coumaroyl-4'-hydroxyphenyllactate  (cytosol)

23284. MNXR185104_c
   quercetin + Flavin + formaldehyde + H2O <-> Reduced flavin + O2 + tamarixetin  (cytosol)

23285. MNXR185111_c
   6-methylthiohexanonitrile oxide + Flavin + H2O <-> (E)-6-(methylsulfanyl)hexanal oxime + Reduced flavin + O2  (cytosol)

23286. MNXR123826_c
   (E)-1-(L-cystein-S-yl)-N-hydroxy-omega-(methylsulfanyl)hexan-1-imine + NADP(+) + 2 H2O <-> H(+) + (E)-6-(methylsulfanyl)hexanal oxime + O2 + L-cysteine + NADPH  (cytosol)

23287. MNXR150371_c
   CO2 + (E)-6-(methylsulfanyl)hexanal oxime + 2 [Oxidized NADPH---hemoprotein reductase] + 3 H2O <-> 2 [Reduced NADPH---hemoprotein reductase] + L-trihomomethionine + 2 O2  (cytosol)

23288. MNXR149644_c
   daidzein + [Reduced NADPH---hemoprotein reductase] + O2 <-> 2'-hydroxydaidzein + [Oxidized NADPH---hemoprotein reductase] + H2O  (cytosol)

23289. MNXR149645_c
   daidzein + a reduced flavin + O2 <-> 2'-hydroxydaidzein + an oxidized flavin + H2O  (cytosol)

23290. MNXR149646_c
   H(+) + daidzein + O2 + NADPH <-> 2'-hydroxydaidzein + NADP(+) + H2O  (cytosol)

23291. MNXR180106_c
   2'-hydroxydaidzein + H2O <-> asphodelin A  (cytosol)

23292. MNXR123487_c
   NADP(+) + O-[S-(3R-hydroxydocosanoylpantetheine)-4'-phosphoryl]-L-serine residue <-> O-(S-3-oxodocosanoylpantetheine-4'-phosphoryl)-L-serine residue + NADPH  (cytosol)

23293. MNXR177846_c
   eicosanoyl-CoA + Malonyl-acyl-carrierprotein- <-> CO2 + O-(S-3-oxodocosanoylpantetheine-4'-phosphoryl)-L-serine residue + CoA  (cytosol)